A KEGG organism pathway
Organism: Tarenaya hassleriana (spider flower) (Eukaryotes > Plants > Eudicots > Caper family) (part 9 of 13)
Genes are placed on KEGG's reference pathway by orthology. The organism may not use every step.

[Further reactions]
2-Phenylacetamide <=> Phenylacetic acid. 2-Phenylacetamide + H2O <=> Phenylacetic acid + Ammonia (R02540, EC 3.5.1.4). Catalysed by amidase: 104804337, 104820921.
3-Fumarylpyruvate <=> Fumarate + Pyruvate. 3-Fumarylpyruvate + H2O <=> Fumarate + Pyruvate (R01085, EC 3.7.1.5). Catalysed by acylpyruvate hydrolase: 104802581.
L-Phenylalanine <=> Phenethylamine. L-Phenylalanine <=> Phenethylamine + CO2 (R00699, EC 4.1.1.28). Catalysed by aromatic-L-amino-acid/L-tryptophan decarboxylase: 104804035, 104820066.
3-(4-Hydroxyphenyl)pyruvate <=> 2-Hydroxy-3-(4-hydroxyphenyl)propenoate (R03342, EC 5.3.2.1). Catalysed by phenylpyruvate tautomerase: 104806117, 104817772.
L-Phenylalanine <=> N-Hydroxy-L-phenylalanine. L-Phenylalanine + Oxygen + [Reduced NADPH---hemoprotein reductase] <=> N-Hydroxy-L-phenylalanine + [Oxidized NADPH---hemoprotein reductase] + H2O (R09579, EC 1.14.14.40). Catalysed by phenylalanine N-monooxygenase: 104816511.
N-Hydroxy-L-phenylalanine <=> N,N-Dihydroxy-L-phenylalanine. N-Hydroxy-L-phenylalanine + Oxygen + [Reduced NADPH---hemoprotein reductase] <=> N,N-Dihydroxy-L-phenylalanine + [Oxidized NADPH---hemoprotein reductase] + H2O (R09580, EC 1.14.14.40). Catalysed by phenylalanine N-monooxygenase: 104816511.
N,N-Dihydroxy-L-phenylalanine <=> (E)-Phenylacetaldoxime. N,N-Dihydroxy-L-phenylalanine <=> (E)-Phenylacetaldoxime + CO2 + H2O (R09581, EC 1.14.14.40). Catalysed by phenylalanine N-monooxygenase: 104816511.
Mandelonitrile <=> Hydrogen cyanide. Mandelonitrile <=> Hydrogen cyanide + Benzaldehyde (R01767, EC 4.1.2.10). Catalysed by (R)-mandelonitrile lyase: 104812207; (R)-mandelonitrile lyase: 104798892.
Mandelonitrile <=> Prunasin. Prunasin + H2O <=> Mandelonitrile + D-Glucose (R02558, EC 3.2.1.21). Catalysed by beta-glucosidase: 104800363, 104802171, 104816030, 104822018, 104822021; beta-glucosidase: 104810727, 104810969, 104810970, 104814905, 104815064, 104817621, 104821482, 104823781, 104826957; beta-glucosidase: 104806983, 104809512, 104809622.
Prunasin <=> Amygdalin. Prunasin + D-Glucose <=> Amygdalin + H2O (R02985, EC 3.2.1.21). Catalysed by beta-glucosidase: 104800363, 104802171, 104816030, 104822018, 104822021; beta-glucosidase: 104810727, 104810969, 104810970, 104814905, 104815064, 104817621, 104821482, 104823781, 104826957; beta-glucosidase: 104806983, 104809512, 104809622.
Caffeate <=> Caffeoyl-CoA. ATP + Caffeate + CoA <=> AMP + Diphosphate + Caffeoyl-CoA (R01943, EC 6.2.1.12). Catalysed by 4-coumarate--CoA ligase: 104798452, 104799669, 104806267, 104807135, 104812629, 104815164, 104817929, 104821776.
Caffeoyl-CoA <=> Eriodictyol chalcone. Caffeoyl-CoA + 3 Malonyl-CoA <=> Eriodictyol chalcone + 4 CoA + 3 CO2 (R07988, EC 2.3.1.74). Catalysed by chalcone synthase: 104801099, 104801109, 104803980, 104822426.
Eriodictyol <=> Taxifolin. Eriodictyol + 2-Oxoglutarate + Oxygen <=> Taxifolin + Succinate + CO2 (R03640, EC 1.14.11.9). Catalysed by naringenin 3-dioxygenase: 104821327.
Taxifolin <=> Quercetin. Taxifolin + 2-Oxoglutarate + Oxygen <=> Quercetin + Succinate + CO2 + H2O (R02160, EC 1.14.20.6). Catalysed by flavonol synthase: 104819356.
Quercetin <=> Isoquercitrin. Isoquercitrin + H2O <=> Quercetin + beta-D-Glucose (R13065, EC 3.2.1.21). Catalysed by beta-glucosidase: 104810727, 104810969, 104810970, 104814905, 104815064, 104817621, 104821482, 104823781, 104826957; beta-glucosidase: 104806983, 104809512, 104809622.
Taxifolin <=> Dihydrokaempferol. Dihydrokaempferol + [Reduced NADPH---hemoprotein reductase] + Oxygen <=> Taxifolin + [Oxidized NADPH---hemoprotein reductase] + H2O (R03124, EC 1.14.14.82). Catalysed by flavonoid 3'-monooxygenase: 104801243.
Dihydrokaempferol <=> cis-3,4-Leucopelargonidin. cis-3,4-Leucopelargonidin + 2-Oxoglutarate + Oxygen <=> Dihydrokaempferol + Succinate + CO2 + H2O (R06540, EC 1.14.20.4). Catalysed by anthocyanidin synthase: 104813007.
Caffeate <=> Ferulate. S-Adenosyl-L-methionine + Caffeate <=> S-Adenosyl-L-homocysteine + Ferulate (R03366, EC 2.1.1.68). Catalysed by caffeic acid 3-O-methyltransferase / acetylserotonin O-methyltransferase / flavone 3'-O-methyltransferase: 104799941, 104799942, 104799943, 104802099, 104804741, 104811887, 104813820.
Ferulate <=> Feruloyl-CoA. ATP + Ferulate + CoA <=> AMP + Diphosphate + Feruloyl-CoA (R02194, EC 6.2.1.12). Catalysed by 4-coumarate--CoA ligase: 104798452, 104799669, 104806267, 104807135, 104812629, 104815164, 104817929, 104821776.
5-Hydroxyferuloyl-CoA <=> 5-Hydroxyconiferaldehyde. 5-Hydroxyferuloyl-CoA + NADPH + H+ <=> 5-Hydroxyconiferaldehyde + CoA + NADP+ (R06569, EC 1.2.1.44). Catalysed by cinnamoyl-CoA reductase: 104812427, 104813587, 104826414.
5-Hydroxyferuloyl-CoA <=> Sinapoyl-CoA. 5-Hydroxyferuloyl-CoA + S-Adenosyl-L-methionine <=> Sinapoyl-CoA + S-Adenosyl-L-homocysteine (R06578, EC 2.1.1.104). Catalysed by caffeoyl-CoA O-methyltransferase: 104804378, 104807886, 104811735, 104819570, 104825058.
Sinapoyl-CoA <=> Sinapoyl aldehyde. Sinapoyl aldehyde + CoA + NADP+ <=> Sinapoyl-CoA + NADPH + H+ (R02220, EC 1.2.1.44). Catalysed by cinnamoyl-CoA reductase: 104812427, 104813587, 104826414.
Ferulate <=> 5-Hydroxyferulic acid. Ferulate + NADPH + H+ + Oxygen <=> 5-Hydroxyferulic acid + NADP+ + H2O (R07440, EC 1.14.13.-). Catalysed by ferulate-5-hydroxylase: 104804254, 104804535, 104807482.
5-Hydroxyferulic acid <=> Sinapate. S-Adenosyl-L-methionine + 5-Hydroxyferulic acid <=> S-Adenosyl-L-homocysteine + Sinapate (R02379, EC 2.1.1.68). Catalysed by caffeic acid 3-O-methyltransferase / acetylserotonin O-methyltransferase / flavone 3'-O-methyltransferase: 104799941, 104799942, 104799943, 104802099, 104804741, 104811887, 104813820.
Sinapate <=> Sinapoyl-CoA. ATP + Sinapate + CoA <=> AMP + Diphosphate + Sinapoyl-CoA (R02221, EC 6.2.1.12). Catalysed by 4-coumarate--CoA ligase: 104798452, 104799669, 104806267, 104807135, 104812629, 104815164, 104817929, 104821776.
5-Hydroxyferulic acid <=> 5-Hydroxyferuloyl-CoA. 5-Hydroxyferulic acid + CoA + ATP <=> 5-Hydroxyferuloyl-CoA + AMP + Diphosphate (R06583, EC 6.2.1.12). Catalysed by 4-coumarate--CoA ligase: 104798452, 104799669, 104806267, 104807135, 104812629, 104815164, 104817929, 104821776.
4-Coumaryl alcohol <=> p-Hydroxyphenyl lignin (R04007, EC 1.11.1.7). Catalysed by peroxidase: 104798341, 104798474, 104798572, 104799241, 104799242, 104799291, 104799660, 104800021, 104800982, 104801663, 104801750, 104801752, 104801753, 104802212, 104802539, 104802564, 104803484, 104803606, 104803672, 104803872, 104803947, 104804559, 104804576, 104804946, 104804948, 104804991, 104804998, 104805121, 104805307, 104805415, 104806033, 104806690, 104807472, 104807625, 104810922, 104811054, 104811055, 104811056, 104811773, 104812072, 104813112, 104814248, 104814404, 104815112, 104816044, 104816519, 104816713, 104817535, 104818162, 104819253, 104819334, 104819336, 104819530, 104819767, 104820307, 104820312, 104820583, 104821123, 104821231, 104821268, 104821306, 104821377, 104822063, 104822363, 104822830, 104823177, 104823712, 104824885, 104825085, 104825300, 104826155, 104826546, 104827253; peroxiredoxin 6: 104821806.
5-O-Caffeoylshikimic acid <=> Caffeate. 5-O-Caffeoylshikimic acid + H2O <=> Caffeate + Shikimate (R10701, EC 3.1.1.-). Catalysed by caffeoylshikimate esterase: 104798833, 104810006, 104810496, 104817494, 104820948, 104821928, 104824251.
Coniferyl alcohol <=> Guaiacyl lignin (R02596, EC 1.11.1.7). Catalysed by peroxidase: 104798341, 104798474, 104798572, 104799241, 104799242, 104799291, 104799660, 104800021, 104800982, 104801663, 104801750, 104801752, 104801753, 104802212, 104802539, 104802564, 104803484, 104803606, 104803672, 104803872, 104803947, 104804559, 104804576, 104804946, 104804948, 104804991, 104804998, 104805121, 104805307, 104805415, 104806033, 104806690, 104807472, 104807625, 104810922, 104811054, 104811055, 104811056, 104811773, 104812072, 104813112, 104814248, 104814404, 104815112, 104816044, 104816519, 104816713, 104817535, 104818162, 104819253, 104819334, 104819336, 104819530, 104819767, 104820307, 104820312, 104820583, 104821123, 104821231, 104821268, 104821306, 104821377, 104822063, 104822363, 104822830, 104823177, 104823712, 104824885, 104825085, 104825300, 104826155, 104826546, 104827253; peroxiredoxin 6: 104821806.
Sinapyl alcohol <=> Syringyl lignin (R03919, EC 1.11.1.7). Catalysed by peroxidase: 104798341, 104798474, 104798572, 104799241, 104799242, 104799291, 104799660, 104800021, 104800982, 104801663, 104801750, 104801752, 104801753, 104802212, 104802539, 104802564, 104803484, 104803606, 104803672, 104803872, 104803947, 104804559, 104804576, 104804946, 104804948, 104804991, 104804998, 104805121, 104805307, 104805415, 104806033, 104806690, 104807472, 104807625, 104810922, 104811054, 104811055, 104811056, 104811773, 104812072, 104813112, 104814248, 104814404, 104815112, 104816044, 104816519, 104816713, 104817535, 104818162, 104819253, 104819334, 104819336, 104819530, 104819767, 104820307, 104820312, 104820583, 104821123, 104821231, 104821268, 104821306, 104821377, 104822063, 104822363, 104822830, 104823177, 104823712, 104824885, 104825085, 104825300, 104826155, 104826546, 104827253; peroxiredoxin 6: 104821806.
2,3-Bisphospho-D-glycerate <=> 2-Phospho-D-glycerate. 2,3-Bisphospho-D-glycerate + H2O <=> 2-Phospho-D-glycerate + Orthophosphate (R09532, EC 3.1.3.80). Catalysed by multiple inositol-polyphosphate phosphatase / 2,3-bisphosphoglycerate 3-phosphatase: 104810121, 104824338.
D-Fructose 6-phosphate <=> D-Fructose 1,6-bisphosphate. Diphosphate + D-Fructose 6-phosphate <=> Orthophosphate + D-Fructose 1,6-bisphosphate (R00764, EC 2.7.1.90). Catalysed by diphosphate-dependent phosphofructokinase: 104804960, 104806322, 104809476, 104809665, 104812017, 104813730, 104818616.
D-Ribulose 5-phosphate <=> D-Ribulose. ATP + D-Ribulose <=> ADP + D-Ribulose 5-phosphate (R01526, EC 2.7.1.47). Catalysed by D-ribulokinase: 104803506; D-ribulokinase: 104824797.
GTP <=> GMP. GTP + H2O <=> GMP + Diphosphate (R00426, EC 3.6.1.9). Catalysed by ectonucleotide pyrophosphatase/phosphodiesterase family member 1/3: 104814614.
GMP <=> GDP. GDP + H2O <=> GMP + Orthophosphate (R00328, EC 3.6.1.5). Catalysed by apyrase: 104805162, 104824081; apyrase: 104802855, 104827259.
GDP <=> GTP. GTP + H2O <=> GDP + Orthophosphate (R00335, EC 3.6.1.5). Catalysed by apyrase: 104805162, 104824081; apyrase: 104802855, 104827259.
GTP <=> Guanosine 3'-diphosphate 5'-triphosphate. ATP + GTP <=> AMP + Guanosine 3'-diphosphate 5'-triphosphate (R00429, EC 2.7.6.5). Catalysed by GTP pyrophosphokinase: 104801287, 104810369, 104815622, 104824719.
GDP <=> GTP. GTP + Pyruvate <=> GDP + Phosphoenolpyruvate (R00430, EC 2.7.1.40). Catalysed by pyruvate kinase: 104798471, 104800354, 104808583, 104811715, 104813475, 104814428, 104816451, 104818158, 104818402, 104820738, 104822803, 104823473, 104825124, 104827491.
GTP <=> 3',5'-Cyclic GMP. GTP <=> 3',5'-Cyclic GMP + Diphosphate (R00434, EC 4.6.1.2). Catalysed by phytosulfokine receptor 1: 104805125; leucine-rich repeat receptor-like protein kinase PEPR: 104799947, 104823328.
Guanine <=> GMP. GMP + Diphosphate <=> Guanine + 5-Phospho-alpha-D-ribose 1-diphosphate (R01229, EC 2.4.2.8). Catalysed by hypoxanthine phosphoribosyltransferase: 104800095.
Xanthine <=> Xanthosine 5'-phosphate. Xanthosine 5'-phosphate + Diphosphate <=> Xanthine + 5-Phospho-alpha-D-ribose 1-diphosphate (R02142, EC 2.4.2.8). Catalysed by hypoxanthine phosphoribosyltransferase: 104800095.
Xanthosine 5'-phosphate <=> Xanthosine. Xanthosine 5'-phosphate + H2O <=> Xanthosine + Orthophosphate (R02719, EC 3.1.3.5). Catalysed by 5'/3'-nucleotidase: 104808540, 104812224, 104813948.
1,7-Dimethylxanthine <=> 1,7-Dimethyluric acid. 1,7-Dimethylxanthine + Oxygen + H2O <=> 1,7-Dimethyluric acid + Hydrogen peroxide (R07977, EC 1.17.3.2). Catalysed by xanthine dehydrogenase/oxidase: 104817905.
dGTP <=> dGMP. dGTP + H2O <=> dGMP + Diphosphate (R01855, EC 3.6.1.-). Catalysed by XTP/dITP diphosphohydrolase: 104808728.
Deoxyguanosine <=> dGMP. dGMP + H2O <=> Deoxyguanosine + Orthophosphate (R01968, EC 3.1.3.5, 3.1.3.89). Catalysed by 5'/3'-nucleotidase: 104808540, 104812224, 104813948; 5'-deoxynucleotidase: 104800067, 104803526, 104808481.
Dihydrofolate <=> Folate. Dihydrofolate + NAD+ <=> Folate + NADH + H+ (R02235, EC 1.5.1.3). Catalysed by dihydrofolate reductase / thymidylate synthase: 104807303, 104819616, 104824813.
Folate <=> Tetrahydrofolate. Tetrahydrofolate + 2 NAD+ <=> Folate + 2 NADH + 2 H+ (R00937, EC 1.5.1.3). Catalysed by dihydrofolate reductase / thymidylate synthase: 104807303, 104819616, 104824813.
Tetrahydrofolate <=> 10-Formyltetrahydrofolate. 10-Formyltetrahydrofolate + H2O <=> Formate + Tetrahydrofolate (R00944, EC 3.5.1.10). Catalysed by formyltetrahydrofolate deformylase: 104806664.
Folinic acid <=> 5,10-Methenyltetrahydrofolate. ATP + Folinic acid + H+ <=> ADP + Orthophosphate + 5,10-Methenyltetrahydrofolate (R02301, EC 6.3.3.2). Catalysed by 5-formyltetrahydrofolate cyclo-ligase: 104803355, 104804977, 104810664.
Tetrahydrofolate <=> 10-Formyltetrahydrofolate. L-Methionyl-tRNA + 10-Formyltetrahydrofolate <=> Tetrahydrofolate + N-Formylmethionyl-tRNA (R03940, EC 2.1.2.9). Catalysed by methionyl-tRNA formyltransferase: 104822436.
Tetrahydrofolate <=> 5,10-Methenyltetrahydrofolate. 5'-Phosphoribosylglycinamide + 5,10-Methenyltetrahydrofolate + H2O <=> 5'-Phosphoribosyl-N-formylglycinamide + Tetrahydrofolate (R04326, EC 2.1.2.2). Catalysed by phosphoribosylglycinamide formyltransferase: 104812711.
Folate <=> Tetrahydrofolate. Tetrahydrofolate + 2 NADP+ <=> Folate + 2 NADPH + 2 H+ (R00940, EC 1.5.1.3). Catalysed by dihydrofolate reductase / thymidylate synthase: 104807303, 104819616, 104824813.
Dihydrofolate <=> Folate. Dihydrofolate + NADP+ <=> Folate + NADPH + H+ (R02236, EC 1.5.1.3). Catalysed by dihydrofolate reductase / thymidylate synthase: 104807303, 104819616, 104824813.
Methanethiol <=> Hydrogen sulfide. Methanethiol + Oxygen + H2O <=> Hydrogen sulfide + Formaldehyde + Hydrogen peroxide (R01851, EC 1.8.3.4). Catalysed by methanethiol oxidase: 104804791, 104822225.
Thiosulfate <=> Sulfite. Thiosulfate + Cyanide ion <=> Sulfite + Thiocyanate (R01931, EC 2.8.1.1). Catalysed by thiosulfate/3-mercaptopyruvate sulfurtransferase: 104812362, 104813608.
Sulfate <=> Adenylyl sulfate. ADP + Sulfate <=> Orthophosphate + Adenylyl sulfate (R00530, EC 2.7.7.5). Catalysed by sulfate adenylyltransferase (ADP) / adenylylsulfatase: 104815489, 104815507.
ADP <=> AMP. ADP + H2O <=> AMP + Orthophosphate (R00122, EC 3.6.1.5). Catalysed by apyrase: 104805162, 104824081; apyrase: 104802855, 104827259.
AMP <=> Adenosine. ATP + Adenosine <=> ADP + AMP (R00185, EC 2.7.1.20). Catalysed by adenosine kinase: 104816341, 104826908.
AMP <=> Adenine. AMP + Diphosphate <=> Adenine + 5-Phospho-alpha-D-ribose 1-diphosphate (R00190, EC 2.4.2.7). Catalysed by adenine phosphoribosyltransferase: 104799234, 104800442, 104804882, 104808414, 104813702, 104815023, 104818612, 104825773.
ATP <=> AMP. ATP + H2O <=> AMP + Diphosphate (R00087, EC 3.6.1.9). Catalysed by ectonucleotide pyrophosphatase/phosphodiesterase family member 1/3: 104814614.
dATP <=> dADP. dATP + Pyruvate <=> dADP + Phosphoenolpyruvate (R01138, EC 2.7.1.40). Catalysed by pyruvate kinase: 104798471, 104800354, 104808583, 104811715, 104813475, 104814428, 104816451, 104818158, 104818402, 104820738, 104822803, 104823473, 104825124, 104827491.
dADP <=> dAMP. ATP + dAMP <=> ADP + dADP (R01547, EC 2.7.4.3). Catalysed by adenylate kinase: 104798951, 104802376, 104807203, 104811598, 104815399, 104823444, 104824241, 104825011; adenylate kinase: 104799485, 104814839.
dAMP <=> Deoxyadenosine. dAMP + H2O <=> Deoxyadenosine + Orthophosphate (R02088, EC 3.1.3.5, 3.1.3.89). Catalysed by 5'/3'-nucleotidase: 104808540, 104812224, 104813948; 5'-deoxynucleotidase: 104800067, 104803526, 104808481.
Sulfate <=> Adenylyl sulfate. Adenylyl sulfate + H2O <=> AMP + Sulfate (R00531, EC 3.6.2.1). Catalysed by sulfate adenylyltransferase (ADP) / adenylylsulfatase: 104815489, 104815507.
Sulfite <=> Sulfate. Sulfite + Oxygen + H2O <=> Sulfate + Hydrogen peroxide (R00533, EC 1.8.3.1). Catalysed by sulfite oxidase: 104821116.
S-Sulfanylglutathione <=> Sulfite. S-Sulfanylglutathione + Oxygen + H2O <=> Glutathione + Sulfite (R08678, EC 1.13.11.18). Catalysed by sulfur dioxygenase: 104822594.
L-Methionine <=> Methanethiol. L-Methionine + H2O <=> Methanethiol + Ammonia + 2-Oxobutanoate (R00654, EC 4.4.1.11). Catalysed by methionine-gamma-lyase: 104817406.
L-Methionine <=> 4-Methylthio-2-oxobutanoic acid. L-Methionine + Indolepyruvate <=> 4-Methylthio-2-oxobutanoic acid + L-Tryptophan (R12055, EC 2.6.1.-). Catalysed by aromatic aminotransferase: 104808212.
Phytyl diphosphate <=> Geranylgeranyl diphosphate. Geranylgeranyl diphosphate + 3 H+ + 3 NADPH <=> Phytyl diphosphate + 3 NADP+ (R02063, EC 1.3.1.83). Catalysed by geranylgeranyl diphosphate/geranylgeranyl-bacteriochlorophyllide a reductase: 104813881.
1-(5'-Phosphoribosyl)-5-amino-4-imidazolecarboxamide <=> 5-Amino-4-imidazolecarboxyamide. 1-(5'-Phosphoribosyl)-5-amino-4-imidazolecarboxamide + Diphosphate <=> 5-Amino-4-imidazolecarboxyamide + 5-Phospho-alpha-D-ribose 1-diphosphate (R04378, EC 2.4.2.7). Catalysed by adenine phosphoribosyltransferase: 104799234, 104800442, 104804882, 104808414, 104813702, 104815023, 104818612, 104825773.
IMP <=> Hypoxanthine. IMP + Diphosphate <=> Hypoxanthine + 5-Phospho-alpha-D-ribose 1-diphosphate (R01132, EC 2.4.2.8). Catalysed by hypoxanthine phosphoribosyltransferase: 104800095.
Dimethylallyl diphosphate <=> tRNA containing 6-isopentenyladenosine. Dimethylallyl diphosphate + tRNA adenine <=> Diphosphate + tRNA containing 6-isopentenyladenosine (R01122, EC 2.5.1.75). Catalysed by tRNA dimethylallyltransferase: 104799653, 104800550.
Dimethylallyl diphosphate <=> Isopentenyladenosine-5'-triphosphate. Dimethylallyl diphosphate + ATP <=> Isopentenyladenosine-5'-triphosphate + Diphosphate (R08051, EC 2.5.1.112). Catalysed by adenylate dimethylallyltransferase (cytokinin synthase): 104802229, 104817551, 104820104, 104821927, 104822228, 104822312, 104824559.
Isopentenyladenosine-5'-triphosphate <=> trans-Zeatin riboside triphosphate. Isopentenyladenosine-5'-triphosphate + [Reduced NADPH---hemoprotein reductase] + Oxygen <=> trans-Zeatin riboside triphosphate + [Oxidized NADPH---hemoprotein reductase] + H2O (R08053). Catalysed by cytokinin trans-hydroxylase: 104805561, 104823862.
3-Methyl-2-oxobutanoic acid <=> [Dihydrolipoyllysine-residue (2-methylpropanoyl)transferase] S-(2-methylpropanoyl)dihydrolipoyllysine. 3-Methyl-2-oxobutanoic acid + Enzyme N6-(lipoyl)lysine <=> [Dihydrolipoyllysine-residue (2-methylpropanoyl)transferase] S-(2-methylpropanoyl)dihydrolipoyllysine + CO2 (R01701, EC 1.2.4.4). Catalysed by 2-oxoisovalerate dehydrogenase E1 component subunit alpha: 104812058, 104818428; 2-oxoisovalerate dehydrogenase E1 component subunit beta: 104810316, 104822695.
2-Oxobutanoate <=> 2-(alpha-Hydroxypropyl)thiamine diphosphate. 2-Oxobutanoate + Thiamin diphosphate <=> 2-(alpha-Hydroxypropyl)thiamine diphosphate + CO2 (R10996, EC 1.2.4.4). Catalysed by 2-oxoisovalerate dehydrogenase E1 component subunit alpha: 104812058, 104818428; 2-oxoisovalerate dehydrogenase E1 component subunit beta: 104810316, 104822695.
2-(alpha-Hydroxypropyl)thiamine diphosphate <=> Enzyme N6-(S-propyldihydrolipoyl)lysine. 2-(alpha-Hydroxypropyl)thiamine diphosphate + Enzyme N6-(lipoyl)lysine <=> Enzyme N6-(S-propyldihydrolipoyl)lysine + Thiamin diphosphate (R10997, EC 1.2.4.4). Catalysed by 2-oxoisovalerate dehydrogenase E1 component subunit alpha: 104812058, 104818428; 2-oxoisovalerate dehydrogenase E1 component subunit beta: 104810316, 104822695.
(S)-3-Methyl-2-oxopentanoic acid <=> [Dihydrolipoyllysine-residue (2-methylpropanoyl)transferase] S-(2-methylbutanoyl)dihydrolipoyllysine. (S)-3-Methyl-2-oxopentanoic acid + Enzyme N6-(lipoyl)lysine <=> [Dihydrolipoyllysine-residue (2-methylpropanoyl)transferase] S-(2-methylbutanoyl)dihydrolipoyllysine + CO2 (R04225, EC 1.2.4.4). Catalysed by 2-oxoisovalerate dehydrogenase E1 component subunit alpha: 104812058, 104818428; 2-oxoisovalerate dehydrogenase E1 component subunit beta: 104810316, 104822695.
(S)-2-Methylbutanoyl-CoA <=> [Dihydrolipoyllysine-residue (2-methylpropanoyl)transferase] S-(2-methylbutanoyl)dihydrolipoyllysine. (S)-2-Methylbutanoyl-CoA + Enzyme N6-(dihydrolipoyl)lysine <=> CoA + [Dihydrolipoyllysine-residue (2-methylpropanoyl)transferase] S-(2-methylbutanoyl)dihydrolipoyllysine (R03174, EC 2.3.1.168). Catalysed by 2-oxoisovalerate dehydrogenase E2 component (dihydrolipoyl transacylase): 104818913.
alpha-D-Glucose <=> D-Fructose (R00878, EC 5.3.1.5). Catalysed by xylose isomerase: 104813530.
D-Fructose <=> D-Fructose 6-phosphate. ATP + D-Fructose <=> ADP + D-Fructose 6-phosphate (R00760, EC 2.7.1.1, 2.7.1.4). Catalysed by hexokinase: 104804004, 104804544, 104811184, 104814575; fructokinase: 104798731, 104800894, 104803759, 104805607, 104806478, 104826198.
D-Fructose 1-phosphate <=> Glycerone phosphate. D-Fructose 1-phosphate <=> Glycerone phosphate + D-Glyceraldehyde (R02568, EC 4.1.2.13). Catalysed by fructose-bisphosphate aldolase, class I: 104804115, 104805054, 104805087, 104807769, 104816369, 104817719, 104823226, 104823466, 104824793, 104827479.
alpha-D-Glucose <=> beta-D-Glucose (R01602, EC 5.1.3.3). Catalysed by aldose 1-epimerase: 104802419, 104819435, 104820346, 104821439.
beta-D-Glucose <=> beta-D-Glucose 6-phosphate. ATP + beta-D-Glucose <=> ADP + beta-D-Glucose 6-phosphate (R01600, EC 2.7.1.1). Catalysed by hexokinase: 104804004, 104804544, 104811184, 104814575.
CTP <=> CMP. CTP + H2O <=> CMP + Diphosphate (R00515, EC 3.6.1.9). Catalysed by ectonucleotide pyrophosphatase/phosphodiesterase family member 1/3: 104814614.
CMP <=> Cytidine. CMP + H2O <=> Cytidine + Orthophosphate (R00511, EC 3.1.3.5, 3.1.3.91). Catalysed by 5'/3'-nucleotidase: 104808540, 104812224, 104813948; 7-methylguanosine nucleotidase: 104801973.
Cytidine <=> Uridine. Cytidine + H2O <=> Uridine + Ammonia (R01878, EC 3.5.4.5). Catalysed by cytidine deaminase: 104801882, 104803976.
Uridine <=> Uracil. Uridine + H2O <=> Uracil + D-Ribose (R01080, EC 3.2.2.3). Catalysed by uridine nucleosidase: 104800932, 104823105, 104826179.
Malonate <=> Malonyl-CoA. ATP + Malonate + CoA <=> AMP + Diphosphate + Malonyl-CoA (R12300, EC 6.2.1.76, 6.2.1.-). Catalysed by malonyl-CoA/methylmalonyl-CoA synthetase: 104817978.
Uracil <=> Pseudouridine 5'-phosphate. Uracil + D-Ribose 5-phosphate <=> Pseudouridine 5'-phosphate + H2O (R01055, EC 4.2.1.70). Catalysed by pseudouridylate synthase: 104804468.
CMP <=> Cytidine. ATP + Cytidine <=> ADP + CMP (R00513, EC 2.7.1.48). Catalysed by uridine kinase: 104805332, 104811687, 104812125, 104817718, 104821978, 104822714, 104825314, 104825615.
CMP <=> Cytidine. UTP + Cytidine <=> UDP + CMP (R00516). Catalysed by uridine kinase: 104805332, 104811687, 104812125, 104817718, 104821978, 104822714, 104825314, 104825615.
CMP <=> Cytidine. GTP + Cytidine <=> GDP + CMP (R00517, EC 2.7.1.48). Catalysed by uridine kinase: 104805332, 104811687, 104812125, 104817718, 104821978, 104822714, 104825314, 104825615.
CMP <=> Cytidine. dATP + Cytidine <=> dADP + CMP (R01548). Catalysed by uridine kinase: 104805332, 104811687, 104812125, 104817718, 104821978, 104822714, 104825314, 104825615.
CMP <=> Cytidine. dGTP + Cytidine <=> dGDP + CMP (R02091). Catalysed by uridine kinase: 104805332, 104811687, 104812125, 104817718, 104821978, 104822714, 104825314, 104825615.
CMP <=> Cytidine. dCTP + Cytidine <=> dCDP + CMP (R02371). Catalysed by uridine kinase: 104805332, 104811687, 104812125, 104817718, 104821978, 104822714, 104825314, 104825615.
CMP <=> Cytidine. dUTP + Cytidine <=> dUDP + CMP (R02372). Catalysed by uridine kinase: 104805332, 104811687, 104812125, 104817718, 104821978, 104822714, 104825314, 104825615.
CTP <=> CDP. CTP + H2O <=> CDP + Orthophosphate (R00569, EC 3.6.1.5). Catalysed by apyrase: 104805162, 104824081; apyrase: 104802855, 104827259.
CDP <=> CMP. ATP + CMP <=> ADP + CDP (R00512, EC 2.7.4.14). Catalysed by UMP-CMP kinase: 104802766, 104818771, 104822293, 104825067.
CDP <=> CMP. CDP + H2O <=> CMP + Orthophosphate (R00514, EC 3.6.1.5). Catalysed by apyrase: 104805162, 104824081; apyrase: 104802855, 104827259.
dCTP <=> dCMP. dCTP + H2O <=> dCMP + Diphosphate (R01668, EC 3.6.1.12). Catalysed by dCTP diphosphatase: 104808635, 104808811, 104826650.
UTP <=> UDP. UTP + H2O <=> UDP + Orthophosphate (R00159, EC 3.6.1.5). Catalysed by apyrase: 104805162, 104824081; apyrase: 104802855, 104827259.
dUDP <=> dUMP. ATP + dUMP <=> ADP + dUDP (R02098, EC 2.7.4.9). Catalysed by dTMP kinase: 104810770.
dUMP <=> dCMP. dCMP + H2O <=> dUMP + Ammonia (R01663, EC 3.5.4.12). Catalysed by dCMP deaminase: 104821514.
Cadaverine <=> 5-Aminopentanal. Cadaverine + H2O + Oxygen <=> 5-Aminopentanal + Ammonia + Hydrogen peroxide (R06740, EC 1.4.3.21). Catalysed by primary-amine oxidase: 104803024, 104808311, 104808537, 104809263, 104813836, 104814034, 104818423.
(S)-2,3,4,5-Tetrahydropyridine-2-carboxylate <=> L-Pipecolate. L-Pipecolate + Oxygen <=> (S)-2,3,4,5-Tetrahydropyridine-2-carboxylate + Hydrogen peroxide (R02204, EC 1.5.3.7). Catalysed by sarcosine oxidase / L-pipecolate oxidase: 104819936.
L-Serine <=> D-Serine (R00589, EC 5.1.1.18). Catalysed by serine racemase: 104806384.
L-Serine <=> 5,10-Methylenetetrahydromethanopterin. L-Serine + 5,6,7,8-Tetrahydromethanopterin <=> 5,10-Methylenetetrahydromethanopterin + Glycine + H2O (R09099, EC 2.1.2.1). Catalysed by glycine hydroxymethyltransferase: 104798675, 104799847, 104800174, 104804798, 104806802, 104807662, 104816961, 104823505, 104824922.
Chitin <=> N-Acetyl-D-glucosamine. Chitin + H2O <=> N-Acetyl-D-glucosamine + Chitin (R01206, EC 3.2.1.14). Catalysed by chitinase: 104802227, 104803952, 104803969, 104803978, 104806128, 104806213, 104812912, 104820478, 104821378; basic endochitinase B: 104816920, 104820550, 104824946.
Chitin <=> Chitobiose. Chitin + H2O <=> Chitobiose + Chitin (R02334, EC 3.2.1.14). Catalysed by chitinase: 104802227, 104803952, 104803969, 104803978, 104806128, 104806213, 104812912, 104820478, 104821378; basic endochitinase B: 104816920, 104820550, 104824946.
Chitobiose <=> N-Acetyl-D-glucosamine. Chitobiose + H2O <=> 2 N-Acetyl-D-glucosamine (R00022, EC 3.2.1.52). Catalysed by hexosaminidase: 104805676, 104810013, 104826178.
Uroporphyrinogen I <=> Coproporphyrinogen I. Uroporphyrinogen I <=> Coproporphyrinogen I + 4 CO2 (R04972, EC 4.1.1.37). Catalysed by uroporphyrinogen decarboxylase: 104803195, 104815572.
Protoporphyrin <=> Magnesium protoporphyrin. ATP + Protoporphyrin + Magnesium cation + H2O <=> ADP + Orthophosphate + Magnesium protoporphyrin + 2 H+ (R03877, EC 6.6.1.1). Catalysed by magnesium chelatase subunit H: 104827316; magnesium chelatase subunit D: 104826486; magnesium chelatase subunit I: 104806148, 104814243.
Magnesium protoporphyrin <=> Magnesium protoporphyrin monomethyl ester. S-Adenosyl-L-methionine + Magnesium protoporphyrin <=> S-Adenosyl-L-homocysteine + Magnesium protoporphyrin monomethyl ester (R04237, EC 2.1.1.11). Catalysed by magnesium-protoporphyrin O-methyltransferase: 104811559.
Links NADPH + Magnesium protoporphyrin monomethyl ester and NADP+ + Divinylprotochlorophyllide. Magnesium protoporphyrin monomethyl ester + 3 NADPH + 3 H+ + 3 Oxygen <=> Divinylprotochlorophyllide + 3 NADP+ + 5 H2O (R10068, EC 1.14.13.81). Catalysed by magnesium-protoporphyrin IX monomethyl ester (oxidative) cyclase: 104803235, 104824384.
Protochlorophyllide <=> Chlorophyllide. Chlorophyllide + NADP+ <=> Protochlorophyllide + NADPH + H+ (R03845, EC 1.3.1.33). Catalysed by protochlorophyllide reductase: 104799920, 104801180.
Chlorophyllide <=> Chlorophyll a. Chlorophyll a + H2O <=> Chlorophyllide + Phytol (R05618, EC 3.1.1.14). Catalysed by chlorophyllase: 104801988.
Chlorophyllide <=> Chlorophyll a. Chlorophyllide + Phytyl diphosphate <=> Chlorophyll a + Diphosphate (R06284, EC 2.5.1.62). Catalysed by chlorophyll/bacteriochlorophyll a synthase: 104805975.
Chlorophyllide <=> 7(1)-Hydroxychlorophyllide a. Chlorophyllide + Oxygen + NADPH + H+ <=> 7(1)-Hydroxychlorophyllide a + H2O + NADP+ (R08203, EC 1.14.13.122). Catalysed by chlorophyllide a oxygenase: 104817365.
7(1)-Hydroxychlorophyllide a <=> Chlorophyllide b. 7(1)-Hydroxychlorophyllide a + Oxygen + NADPH + H+ <=> Chlorophyllide b + 2 H2O + NADP+ (R08204, EC 1.14.13.122). Catalysed by chlorophyllide a oxygenase: 104817365.
7(1)-Hydroxychlorophyllide a <=> Chlorophyllide b. 7(1)-Hydroxychlorophyllide a + NAD+ <=> Chlorophyllide b + NADH + H+ (R08914, EC 1.1.1.294). Catalysed by chlorophyll(ide) b reductase: 104808765, 104816482.
7(1)-Hydroxychlorophyllide a <=> Chlorophyllide b. 7(1)-Hydroxychlorophyllide a + NADP+ <=> Chlorophyllide b + NADPH + H+ (R08915, EC 1.1.1.294). Catalysed by chlorophyll(ide) b reductase: 104808765, 104816482.
Divinylprotochlorophyllide <=> Protochlorophyllide. Divinylprotochlorophyllide + NADPH + H+ <=> Protochlorophyllide + NADP+ (R06896, EC 1.3.1.75). Catalysed by divinyl chlorophyllide a 8-vinyl-reductase: 104802726.
Heme <=> Heme O. Heme + H2O + trans,trans-Farnesyl diphosphate <=> Heme O + Diphosphate (R07411, EC 2.5.1.141). Catalysed by heme o synthase: 104802511, 104817164.
Heme O <=> Heme A. Heme O + H2O + 2 Acceptor <=> Heme A + 2 Reduced acceptor (R07412, EC 1.17.99.9). Catalysed by heme a synthase: 104811692.

Name of this pathway: Metabolic pathways - Tarenaya hassleriana (spider flower)
KEGG pathway thj01100
